Purine metabolism in Lacticaseibacillus rhamnosus
Subsystem of Lactobacillus rhamnosus LOCK908 (Tjmoutinho/Lactobacillus), a genome-scale metabolic model of Lacticaseibacillus rhamnosus. It holds 52 reactions and 39 genes.
The model file names no subsystems; reactions are grouped by the subsystem or pathway that their identifiers have in BiGG, VMH, KEGG or MetaCyc, so a group may be only a fragment of its pathway.

reaction | equation | compartment | EC | gene rule | PMID
ATP phosphohydrolase (protein-secreting) | H2O + ATP → ADP + Phosphate + H+ | cytosol | 3.6.1.15, 3.6.1.3, 3.6.1.5 | 1318634_._3_._peg_._1986 or 1318634_._3_._peg_._2639 | -
guanosine-3',5'-bis(diphosphate) 3'-diphosphohydrolase | H2O + Guanosine 3',5'-bis(diphosphate) → PPi + GDP | cytosol | 3.1.7.2 | 1318634_._3_._peg_._1568 | -
ATP:AMP phosphotransferase | ATP + AMP + H+ ⇌ 2 ADP | cytosol | 2.7.4.3 | 1318634_._3_._peg_._2491 | -
2'-Deoxyguanosine 5'-triphosphate:oxydized-thioredoxin 2'-oxidoreductase | GTP + trdrd → H2O + dGTP + trdox | cytosol | 1.17.4.2 | 1318634_._3_._peg_._145 | -
ATP:dGDP phosphotransferase | ATP + dGDP ⇌ ADP + dGTP | cytosol | 2.7.4.6 | 1318634_._3_._peg_._721 | -
ATP:deoxyguanosine 5'-phosphotransferase | ATP + Deoxyguanosine ⇌ ADP + H+ + dGMP | cytosol | 2.7.1.113 | (1318634_._3_._peg_._1235 and 1318634_._3_._peg_._1235) or 1318634_._3_._peg_._1235 | -
ATP:(d)GMP phosphotransferase | ATP + H+ + dGMP ⇌ ADP + dGDP | cytosol | 2.7.4.12, 2.7.4.8 | 1318634_._3_._peg_._1672 or 1318634_._3_._peg_._1672 | -
5-phosphoribosylamine:diphosphate phospho-alpha-D-ribosyltransferase (glutamate-amidating) | H2O + L-Glutamine + PRPP → PPi + L-Glutamate + H+ + 5-Phosphoribosylamine | cytosol | 2.4.2.14 | 1318634_._3_._peg_._1803 or 1318634_._3_._peg_._94 | -
5-Phospho-D-ribosylamine:glycine ligase (ADP-forming) | ATP + Glycine + 5-Phosphoribosylamine → ADP + Phosphate + H+ + GAR | cytosol | 6.3.4.13 | 1318634_._3_._peg_._1798 | -
10-Formyltetrahydrofolate:5'-phosphoribosylglycinamide formyltransferase | 10-Formyltetrahydrofolate + GAR ⇌ H+ + Tetrahydrofolate + N-Formyl-GAR | cytosol | 2.1.2.2 | 1318634_._3_._peg_._1801 or 1318634_._3_._peg_._1801 | -
10-Formyltetrahydrofolate:5'-phosphoribosyl-5-amino-4-imidazolecarboxamide formyltransferase | 10-Formyltetrahydrofolate + AICAR ⇌ Tetrahydrofolate + FAICAR | cytosol | 2.1.2.3 | 1318634_._3_._peg_._1800 and 1318634_._3_._peg_._1800 | -
IMP 1,2-hydrolase (decyclizing) | H2O + IMP ⇌ FAICAR | cytosol | 2.1.2.3, 3.5.4.10 | 1318634_._3_._peg_._1800 and 1318634_._3_._peg_._1800 | -
5'-Phosphoribosylformylglycinamide:L-glutamine amido-ligase (ADP-forming) | H2O + ATP + L-Glutamine + N-Formyl-GAR → ADP + Phosphate + L-Glutamate + H+ + 5'-Phosphoribosylformylglycinamidine | cytosol | 6.3.5.3 | 1318634_._3_._peg_._1804 and 1318634_._3_._peg_._1805 and 1318634_._3_._peg_._1806 | -
2-(Formamido)-N1-(5-phosphoribosyl)acetamidine cyclo-ligase (ADP-forming) | ATP + 5'-Phosphoribosylformylglycinamidine ⇌ ADP + Phosphate + H+ + AIR | cytosol | 6.3.3.1 | 1318634_._3_._peg_._1802 or 1318634_._3_._peg_._1802 | -
ATP:GDP phosphotransferase | ATP + GDP ⇌ ADP + GTP | cytosol | 2.7.4.6 | 1318634_._3_._peg_._721 | -
guanosine:phosphate alpha-D-ribosyltransferase | Phosphate + Guanosine ⇌ Guanine + Ribose 1-phosphate | cytosol | 2.4.2.1, 2.4.2.15 | 1318634_._3_._peg_._310 | -
GMP:diphosphate 5-phospho-alpha-D-ribosyltransferase | PRPP + Guanine → PPi + H+ + GMP | cytosol | 2.4.2.22, 2.4.2.7, 2.4.2.8 | 1318634_._3_._peg_._2535 | -
inosine-5'-phosphate:NADP+ oxidoreductase (aminating) | NADPH + 2 H+ + GMP → NADP + NH3 + IMP | cytosol | 1.6.6.8, 1.7.1.7 | 1318634_._3_._peg_._903 | -
IMP:L-aspartate ligase (GDP-forming) | GTP + L-Aspartate + IMP → Phosphate + GDP + 2 H+ + Adenylosuccinate | cytosol | 6.3.4.4 | 1318634_._3_._peg_._136 | -
N6-(1,2-dicarboxyethyl)AMP AMP-lyase (fumarate-forming) | Adenylosuccinate ⇌ AMP + Fumarate | cytosol | 4.3.2.2 | 1318634_._3_._peg_._1142 or 1318634_._3_._peg_._1142 | -
1-(5'-Phosphoribosyl)-5-amino-4-(N-succinocarboxamide)-imidazole AMP-lyase | SAICAR ⇌ H+ + Fumarate + AICAR | cytosol | 4.3.2.2 | 1318634_._3_._peg_._1142 or 1318634_._3_._peg_._1142 | -
IMP:NAD+ oxidoreductase | H2O + NAD + IMP ⇌ NADH + H+ + XMP | cytosol | 1.1.1.205 | 1318634_._3_._peg_._247 | -
ATP:GMP phosphotransferase | ATP + H+ + GMP ⇌ ADP + GDP | cytosol | 2.7.4.8 | 1318634_._3_._peg_._1672 or 1318634_._3_._peg_._1672 | -
Deoxyguanosine:orthophosphate ribosyltransferase | Phosphate + Deoxyguanosine ⇌ Guanine + deoxyribose-1-phosphate | cytosol | 2.4.2.1, 2.4.2.4 | 1318634_._3_._peg_._310 | -
Guanine aminohydrolase | H2O + H+ + Guanine → NH3 + XAN | cytosol | 3.5.4.3 | 1318634_._3_._peg_._1158 or 1318634_._3_._peg_._2217 | -
XMP:pyrophosphate phosphoribosyltransferase | PRPP + XAN → PPi + H+ + XMP | cytosol | 2.4.2.22, 2.4.2.8 | 1318634_._3_._peg_._2535 or 1318634_._3_._peg_._1139 | -
Xanthosine:orthophosphate ribosyltransferase | Phosphate + Xanthosine ⇌ XAN + Ribose 1-phosphate | cytosol | 2.4.2.-, 2.4.2.1 | 1318634_._3_._peg_._310 | -
inosine:phosphate alpha-D-ribosyltransferase | Phosphate + Inosine ⇌ HYXN + Ribose 1-phosphate | cytosol | 2.4.2.1, 2.4.2.15 | 1318634_._3_._peg_._310 | -
IMP:diphosphate phospho-D-ribosyltransferase | PRPP + HYXN → PPi + H+ + IMP | cytosol | 2.4.2.8 | 1318634_._3_._peg_._2535 | -
Deoxyinosine:orthophosphate ribosyltransferase | Phosphate + Deoxyinosine ⇌ HYXN + deoxyribose-1-phosphate | cytosol | 2.4.2.1, 2.4.2.4 | 1318634_._3_._peg_._310 | -
Deoxyadenosine:orthophosphate ribosyltransferase | Phosphate + Deoxyadenosine ⇌ Adenine + deoxyribose-1-phosphate | cytosol | 2.4.2.1 | 1318634_._3_._peg_._310 | -
AMP:diphosphate phospho-D-ribosyltransferase | PRPP + Adenine → PPi + AMP + H+ | cytosol | 2.4.2.7, 2.4.2.8 | 1318634_._3_._peg_._1595 | -
Adenosine:phosphate alpha-D-ribosyltransferase | Phosphate + Adenosine ⇌ Adenine + Ribose 1-phosphate | cytosol | 2.4.2.1 | 1318634_._3_._peg_._310 | -
urate-3-ribonucleoside:phosphate D-ribosyltransferase | Phosphate + Urate-3-ribonucleoside ⇌ Urate + Ribose 1-phosphate | cytosol | 2.4.2.16 | 1318634_._3_._peg_._2216 | -
1-(5-Phosphoribosyl)-5-amino-4-carboxyimidazole:L-aspartate ligase (ADP-forming) | ATP + L-Aspartate + 5'-Phosphoribosyl-4-carboxy-5-aminoimidazole → ADP + Phosphate + H+ + SAICAR | cytosol | 6.3.2.6 | 1318634_._3_._peg_._1807 or 1318634_._3_._peg_._1802 | -
ATP:IDP phosphotransferase | ATP + IDP ⇌ ADP + ITP | cytosol | 2.7.4.6 | 1318634_._3_._peg_._721 | -
ADPribose ribophosphohydrolase | H2O + ADPribose → AMP + 2 H+ + ribose-5-phosphate | cytosol | 3.6.1.-, 3.6.1.13, 3.6.1.21 | 1318634_._3_._peg_._1311 or 1318634_._3_._peg_._1468 | -
ATP:deoxyadenosine 5'-phosphotransferase | ATP + Deoxyadenosine ⇌ ADP + H+ + dAMP | cytosol | 2.7.1.76 | 1318634_._3_._peg_._1235 and 1318634_._3_._peg_._1235 | -
ATP:dAMP phosphotransferase | ATP + H+ + dAMP ⇌ ADP + dADP | cytosol | 2.7.4.11, 2.7.4.3 | 1318634_._3_._peg_._2491 | -
ATP:dADP phosphotransferase | ATP + dADP ⇌ ADP + dATP | cytosol | 2.7.4.6 | 1318634_._3_._peg_._721 | -
2'-Deoxyadenosine 5'-diphosphate:oxidized-thioredoxin 2'-oxidoreductase | ADP + trdrd → H2O + dADP + trdox | cytosol | 1.17.4.1 | 1318634_._3_._peg_._1498 and 1318634_._3_._peg_._1499 and 1318634_._3_._peg_._731 | -
ATP:GTP 3'-diphosphotransferase | ATP + GTP ⇌ AMP + 2 H+ + Guanosine 5'-triphosphate,3'-diphosphate | cytosol | 2.7.6.5 | 1318634_._3_._peg_._1568 or 1318634_._3_._peg_._894 | -
ATP diphosphate-lyase (cyclizing; 3',5'-cyclic-AMP-forming) | ATP → PPi + H+ + cAMP | cytosol | 4.6.1.1 | 1318634_._3_._peg_._893 or 1318634_._3_._peg_._893 | -
2',3'-Cyclic AMP 3'-nucleotidohydrolase | H2O + 2',3'-Cyclic AMP → H+ + 3'-AMP | cytosol | 3.1.4.16 | 1318634_._3_._peg_._1384 | -
2',3'-Cyclic GMP 3'-nucleotidohydrolase | H2O + 2',3'-Cyclic GMP → H+ + Gp | cytosol | 3.1.4.16 | 1318634_._3_._peg_._1384 | -
ATP:adenosine 5'-phosphotransferase | ATP + Adenosine ⇌ ADP + AMP + H+ | cytosol | 2.7.1.20, 2.7.1.74 | 1318634_._3_._peg_._1752 | -
2'-Deoxyguanosine 5'-diphosphate:oxidized-thioredoxin 2'-oxidoreductase | GDP + trdrd → H2O + dGDP + trdox | cytosol | 1.17.4.1 | 1318634_._3_._peg_._1498 and 1318634_._3_._peg_._1499 and 1318634_._3_._peg_._731 | -
5-Hydroxyisourate amidohydrolase | H2O + 5-Hydroxyisourate → H+ + 5-Hydroxy-2-oxo-4-ureido-2,5-dihydro-1H-imidazole-5-carboxylate | cytosol | 3.5.2.17 | 1318634_._3_._peg_._1479 | -
rxn04457 | 5-Hydroxy-2-oxo-4-ureido-2,5-dihydro-1H-imidazole-5-carboxylate → CO2 + (R)-Allantoin | cytosol | - | - | -
Deoxyadenosine aminohydrolase | H2O + H+ + Deoxyadenosine → NH3 + Deoxyinosine | cytosol | 3.5.4.4 | 1318634_._3_._peg_._2217 | -
Adenosine aminohydrolase | H2O + H+ + Adenosine → NH3 + Inosine | cytosol | 3.5.4.4 | 1318634_._3_._peg_._2217 | -
2'-Deoxyadenosine 5'-triphosphate:oxydized-thioredoxin 2'-oxidoreductase | ATP + trdrd → H2O + dATP + trdox | cytosol | 1.17.4.2 | 1318634_._3_._peg_._145 | -